Alanine, aspartate and glutamate metabolism in Treponema brennaborense DSM 12168
Subsystem of KBase model GCF_000212415.1, a genome-scale metabolic model of Treponema brennaborense DSM 12168. It holds 11 reactions and 18 genes.
The model file names no subsystems; reactions are grouped by the subsystem or pathway that their identifiers have in BiGG, VMH, KEGG or MetaCyc, so a group may be only a fragment of its pathway.

- H2O + O2 + L-Aspartate -> NH3 + H2O2 + Oxaloacetate in the cytosol. L-Aspartic acid:oxygen oxidoreductase (deaminating) (EC 1.4.3.16, 1.4.3.2), encoded by TREBR_RS10460.
- 2-Oxoglutarate + L-Aspartate <-> L-Glutamate + Oxaloacetate in the cytosol. L-Aspartate:2-oxoglutarate aminotransferase (EC 2.6.1.1), encoded by TREBR_RS01255 and TREBR_RS10820 and TREBR_RS07780 and TREBR_RS11065.
- L-Glutamine + D-fructose-6-phosphate <-> L-Glutamate + D-Glucosamine phosphate in the cytosol. L-glutamine:D-fructose-6-phosphate isomerase (deaminating) (EC 2.6.1.16), encoded by TREBR_RS03460.
- ATP + NH3 + L-Glutamate -> ADP + Phosphate + L-Glutamine + H+ in the cytosol. L-Glutamate:ammonia ligase (ADP-forming) (EC 6.3.1.2), encoded by TREBR_RS01995 or TREBR_RS03520.
- H2O + ATP + L-Aspartate + L-Glutamine -> PPi + AMP + L-Glutamate + 2 H+ + L-Asparagine in the cytosol. L-aspartate:L-glutamine amido-ligase (AMP-forming) (EC 6.3.5.4), encoded by TREBR_RS03535.
- H2O + NADP + L-Glutamate <-> NADPH + NH3 + 2-Oxoglutarate + H+ in the cytosol. L-Glutamate:NADP+ oxidoreductase (deaminating) (EC 1.4.1.3, 1.4.1.4), encoded by TREBR_RS02620.
- NADP + 2 L-Glutamate <-> NADPH + 2-Oxoglutarate + L-Glutamine + H+ in the cytosol. L-Glutamate:NADP+ oxidoreductase (transaminating) (EC 1.4.1.13), encoded by TREBR_RS12000 and TREBR_RS04315 and TREBR_RS03440 and TREBR_RS09770.
- H2O + L-Glutamine -> NH3 + L-Glutamate in the cytosol. L-Glutamine amidohydrolase (EC 3.5.1.2, 3.5.1.38, 6.3.5.4), encoded by TREBR_RS04335.
- ATP + NH3 + L-Aspartate -> PPi + AMP + 2 H+ + L-Asparagine in the cytosol. L-Aspartate:ammonia ligase (AMP-forming) (EC 6.3.1.1, 6.3.5.4), encoded by TREBR_RS07725.
- ATP + L-Aspartate + Citrulline <-> PPi + AMP + 2 H+ + L-Argininosuccinate in the cytosol. L-Citrulline:L-aspartate ligase (AMP-forming) (EC 6.3.4.5), encoded by TREBR_RS06565.
- L-Argininosuccinate <-> L-Arginine + Fumarate in the cytosol. 2-(Nomega-L-arginino)succinate arginine-lyase (fumarate-forming) (EC 4.3.2.1), encoded by TREBR_RS04995.